Pathway: Glycine, serine and threonine metabolism - Polynucleobacter sp. KF022
KEGG pathway polk00260
Organism: Polynucleobacter sp. KF022 (Prokaryotes > Bacteria > Betaproteobacteria > Polynucleobacter)
Projected from a reference pathway through KEGG orthologs, so not all of it need apply to this organism.
Only part of this genome's gene assignments is listed here.
Class: Metabolism > Amino acid metabolism

Serine is derived from 3-phospho-D-glycerate, an intermediate of glycolysis, and glycine is derived from serine. Threonine is an essential amino acid, which animals cannot synthesize. In bacteria and plants, threonine is derived from aspartate.

Threonine biosynthesis, aspartate => homoserine => threonine (module M00018, partly present)
1. L-Aspartate => 4-Phospho-L-aspartate. Reaction R00480.
2. 4-Phospho-L-aspartate => L-Aspartate 4-semialdehyde. L-Aspartate 4-semialdehyde + Orthophosphate + NADP+ <=> 4-Phospho-L-aspartate + NADPH + H+ (R02291, EC 1.2.1.11). Catalysed by aspartate-semialdehyde dehydrogenase: asd (PKF022_08000).
3. L-Aspartate 4-semialdehyde <=> L-Homoserine. L-Homoserine + NAD+ <=> L-Aspartate 4-semialdehyde + NADH + H+ (R01773, EC 1.1.1.3). Catalysed by homoserine dehydrogenase: hom (PKF022_04710). Alternatively: L-Homoserine + NADP+ <=> L-Aspartate 4-semialdehyde + NADPH + H+ (R01775, EC 1.1.1.3). Catalysed by homoserine dehydrogenase: hom.
4. L-Homoserine => O-Phospho-L-homoserine. ATP + L-Homoserine <=> ADP + O-Phospho-L-homoserine (R01771, EC 2.7.1.39). Catalysed by homoserine kinase type II: thrB (PKF022_15260).
5. O-Phospho-L-homoserine => L-Threonine. O-Phospho-L-homoserine + H2O <=> L-Threonine + Orthophosphate (R01466, EC 4.2.3.1). Catalysed by threonine synthase: thrC (PKF022_04720).

Further reactions
- Glycine <=> L-Serine. 5,10-Methylenetetrahydrofolate + Glycine + H2O <=> Tetrahydrofolate + L-Serine (R00945, EC 2.1.2.1). Catalysed by glycine hydroxymethyltransferase: glyA1 (PKF022_02880).
- L-Serine => Pyruvate. L-Serine <=> Pyruvate + Ammonia (R00220, EC 4.3.1.19). Catalysed by threonine dehydratase: ilvA (PKF022_17000).
- 3-Phosphonooxypyruvate <=> O-Phospho-L-serine. O-Phospho-L-serine + 2-Oxoglutarate <=> 3-Phosphonooxypyruvate + L-Glutamate (R04173, EC 2.6.1.52). Catalysed by phosphoserine aminotransferase: serC-1 (PKF022_13740).
- Dihydrolipoylprotein => Lipoylprotein. Dihydrolipoylprotein + NAD+ <=> Lipoylprotein + NADH + H+ (R03815, EC 1.8.1.4). Catalysed by dihydrolipoyl dehydrogenase: lpd (PKF022_07680), odhL (PKF022_08670).
- L-Threonine => 2-Oxobutanoate. L-Threonine <=> 2-Oxobutanoate + Ammonia (R00996, EC 4.3.1.19). Catalysed by threonine dehydratase: ilvA.
- L-Serine => Phosphatidylserine. CDP-diacylglycerol + L-Serine <=> CMP + Phosphatidylserine (R01800, EC 2.7.8.8). Catalysed by CDP-diacylglycerol---serine O-phosphatidyltransferase: pssA (PKF022_10460).
- L-Serine => L-Tryptophan. L-Serine + Indoleglycerol phosphate <=> L-Tryptophan + D-Glyceraldehyde 3-phosphate + H2O (R02722, EC 4.2.1.20). Catalysed by tryptophan synthase alpha chain: trpA (PKF022_08050).
- 2-Phospho-D-glycerate <=> 3-Phospho-D-glycerate (R01518, EC 5.4.2.11). Catalysed by 2,3-bisphosphoglycerate-dependent phosphoglycerate mutase: gpmA (PKF022_17480); 2,3-bisphosphoglycerate-dependent phosphoglycerate mutase: gpmB (PKF022_18390).

Other genes on the map
- gcvH2 (PKF022_00270): glycine cleavage system H protein [K02437]
